Cardiolipin Biosynthesis CL(a-15:0/24:0/24:0/24:0) (SMP0345223)

Organism: Mus musculus
Category: Metabolite Pathway / Metabolic

Summary
Cardiolipin (CL) is an important component of the inner mitochondrial membrane where it constitutes about 20% of the total lipid composition. It is essential for the optimal function of numerous enzymes that are involved in mitochondrial energy metabolism (Wikipedia). Cardiolipin biosynthesis occurs mainly in the mitochondria, but there also exists an alternative synthesis route for CDP-diacylglycerol that takes place in the endoplasmic reticulum. This second route may supplement this pathway. All membrane-localized enzymes are coloured dark green in the image. First, dihydroxyacetone phosphate (or glycerone phosphate) from glycolysis is used by the cytosolic enzyme glycerol-3-phosphate dehydrogenase [NAD(+)] to synthesize sn-glycerol 3-phosphate. Second, the mitochondrial outer membrane enzyme glycerol-3-phosphate acyltransferase esterifies an acyl-group to the sn-1 position of sn-glycerol 3-phosphate to form 1-acyl-sn-glycerol 3-phosphate (lysophosphatidic acid or LPA). Third, the enzyme 1-acyl-sn-glycerol-3-phosphate acyltransferase converts LPA into phosphatidic acid (PA or 1,2-diacyl-sn-glycerol 3-phosphate) by esterifying an acyl-group to the sn-2 position of the glycerol backbone. PA is then transferred to the inner mitochondrial membrane to continue cardiolipin synthesis. Fourth, magnesium-dependent phosphatidate cytidylyltransferase catalyzes the conversion of PA into CDP-diacylglycerol. Fifth, CDP-diacylglycerol--glycerol-3-phosphate 3-phosphatidyltransferase synthesizes phosphatidylglycerophosphate (PGP). Sixth, phosphatidylglycerophosphatase and protein-tyrosine phosphatase dephosphorylates PGP to form phosphatidylglycerol (PG). Last, cardiolipin synthase catalyzes the synthesis of cardiolipin by transferring a phosphatidyl group from a second CDP-diacylglycerol to PG. It requires a divalent metal cation cofactor.

References
PMID 3027100, PMID 3755721, PMID 3015943, PMID 1721057, PMID 16682971, PMID 16141072